# Novobiocin biosynthesis - Escherichia coli K-12 C3026
KEGG pathway ecoc00401
Organism: Escherichia coli K-12 C3026 (Prokaryotes > Bacteria > Enterobacteria > Escherichia)
The steps and any description are KEGG's general ones. This genome's genes are matched to them by orthology.
Class: Metabolism > Biosynthesis of other secondary metabolites

[Reactions]
L-Tyrosine <=> 3-(4-Hydroxyphenyl)pyruvate. L-Tyrosine + 2-Oxoglutarate <=> 3-(4-Hydroxyphenyl)pyruvate + L-Glutamate (R00734, EC 2.6.1.1, 2.6.1.57, 2.6.1.9). Catalysed by aspartate aminotransferase: C3026_05700; histidinol-phosphate aminotransferase: C3026_11395; aromatic-amino-acid transaminase: C3026_21905.
Prephenate => 3-(4-Hydroxyphenyl)pyruvate. Prephenate + NAD+ <=> 3-(4-Hydroxyphenyl)pyruvate + CO2 + NADH + H+ (R01728, EC 1.3.1.12). Catalysed by chorismate mutase / prephenate dehydrogenase: tyrA (C3026_14400).
